# Biosynthesis of secondary metabolites - Thermoanaerobacter sp. X513 (part 2 of 2)
KEGG pathway thx01110
Organism: Thermoanaerobacter sp. X513 (Prokaryotes > Bacteria > Clostridia > Thermoanaerobacter)
Derived from the reference map by orthology, which does not show that the pathway is active here.

[Further reactions]
Phosphoenolpyruvate + Glycerone <=> Pyruvate + Glycerone phosphate (R01012, EC 2.7.1.121). Catalysed by phosphoenolpyruvate---glycerone phosphotransferase subunit DhaK: Thet_1025, Thet_1891.
2,3-Bis-(O-geranylgeranyl)-sn-glycerol 1-phosphate <=> 2,3-Bis-(O-phytanyl)-sn-glycerol 1-phosphate. 2,3-Bis-(O-phytanyl)-sn-glycerol 1-phosphate + 8 NAD+ <=> 2,3-Bis-(O-geranylgeranyl)-sn-glycerol 1-phosphate + 8 NADH + 8 H+ (R10325, EC 1.3.1.101). Catalysed by digeranylgeranylglycerophospholipid reductase: Thet_0258, Thet_0259.
2,3-Bis-(O-geranylgeranyl)-sn-glycerol 1-phosphate <=> 2,3-Bis-(O-phytanyl)-sn-glycerol 1-phosphate. 2,3-Bis-(O-phytanyl)-sn-glycerol 1-phosphate + 8 NADP+ <=> 2,3-Bis-(O-geranylgeranyl)-sn-glycerol 1-phosphate + 8 NADPH + 8 H+ (R10326, EC 1.3.1.101). Catalysed by digeranylgeranylglycerophospholipid reductase: Thet_0258, Thet_0259.
2,3-Bis-(O-geranylgeranyl)-sn-glycerol 1-phosphate <=> 2,3-Bis-(O-phytanyl)-sn-glycerol 1-phosphate. 2,3-Bis-(O-phytanyl)-sn-glycerol 1-phosphate + Acceptor <=> 2,3-Bis-(O-geranylgeranyl)-sn-glycerol 1-phosphate + Reduced acceptor (R10331, EC 1.3.7.11). Catalysed by digeranylgeranylglycerophospholipid reductase: Thet_0258, Thet_0259.
Pyruvate <=> Phosphoenolpyruvate. ATP + Pyruvate <=> ADP + Phosphoenolpyruvate (R00200, EC 2.7.1.40). Catalysed by pyruvate kinase: Thet_1715.
Pyruvate <=> Acetyl-CoA. Pyruvate + CoA + NAD+ <=> Acetyl-CoA + CO2 + NADH + H+ (R00209, EC 1.2.1.104). Catalysed by dihydrolipoyl dehydrogenase: Thet_0275, Thet_0899; pyruvate dehydrogenase E2 component (dihydrolipoyllysine-residue acetyltransferase): Thet_0907.
Pyruvate <=> Acetyl-CoA. 2 Reduced ferredoxin + Acetyl-CoA + CO2 + 2 H+ <=> 2 Oxidized ferredoxin + Pyruvate + CoA (R01196, EC 1.2.7.1, 1.2.7.11). Catalysed by 2-oxoglutarate/2-oxoacid ferredoxin oxidoreductase subunit alpha: Thet_1315, Thet_1975; 2-oxoglutarate/2-oxoacid ferredoxin oxidoreductase subunit beta: Thet_1314, Thet_1974; pyruvate-ferredoxin/flavodoxin oxidoreductase: Thet_0431, Thet_2136.
L-Tyrosine <=> 3-(4-Hydroxyphenyl)pyruvate. L-Tyrosine + 2-Oxoglutarate <=> 3-(4-Hydroxyphenyl)pyruvate + L-Glutamate (R00734, EC 2.6.1.1, 2.6.1.9). Catalysed by aspartate aminotransferase: Thet_1279; histidinol-phosphate aminotransferase: Thet_1914.
Dimethylallyl diphosphate <=> tRNA containing 6-isopentenyladenosine. Dimethylallyl diphosphate + tRNA adenine <=> Diphosphate + tRNA containing 6-isopentenyladenosine (R01122, EC 2.5.1.75). Catalysed by tRNA dimethylallyltransferase: Thet_1287.
Dimethylallyl diphosphate <=> 1-Hydroxy-2-methyl-2-butenyl 4-diphosphate. Dimethylallyl diphosphate + 2 Oxidized ferredoxin + H2O <=> 1-Hydroxy-2-methyl-2-butenyl 4-diphosphate + 2 Reduced ferredoxin + 2 H+ (R08210, EC 1.17.7.4). Catalysed by 4-hydroxy-3-methylbut-2-en-1-yl diphosphate reductase: Thet_1294.
L-Valine <=> 3-Methyl-2-oxobutanoic acid. L-Valine + H2O + NAD+ <=> 3-Methyl-2-oxobutanoic acid + Ammonia + NADH + H+ (R01434, EC 1.4.1.9). Catalysed by leucine dehydrogenase: Thet_1979.
L-Isoleucine <=> (S)-3-Methyl-2-oxopentanoic acid. L-Isoleucine + NAD+ + H2O <=> (S)-3-Methyl-2-oxopentanoic acid + Ammonia + NADH + H+ (R02196, EC 1.4.1.9). Catalysed by leucine dehydrogenase: Thet_1979.
2-Oxoglutarate <=> Succinyl-CoA. 2 Reduced ferredoxin + Succinyl-CoA + CO2 + 2 H+ <=> 2 Oxidized ferredoxin + 2-Oxoglutarate + CoA (R01197, EC 1.2.7.11, 1.2.7.3). Catalysed by 2-oxoglutarate/2-oxoacid ferredoxin oxidoreductase subunit alpha: Thet_1315, Thet_1975; 2-oxoglutarate/2-oxoacid ferredoxin oxidoreductase subunit beta: Thet_1314, Thet_1974; 2-oxoglutarate ferredoxin oxidoreductase subunit delta: Thet_1316, Thet_1976; 2-oxoglutarate ferredoxin oxidoreductase subunit gamma: Thet_1313, Thet_1973.
2-Oxoglutarate <=> Succinyl-CoA. 2-Oxoglutarate + CoA + NAD+ <=> Succinyl-CoA + CO2 + NADH + H+ (R08549, EC 1.2.1.105). Catalysed by dihydrolipoyl dehydrogenase: Thet_0275, Thet_0899.
L-Glutamate <=> 2-Oxoglutarate. 2 L-Glutamate + NADP+ <=> L-Glutamine + 2-Oxoglutarate + NADPH + H+ (R00114, EC 1.4.1.13). Catalysed by glutamate synthase (NADPH) small chain: Thet_0554, Thet_2274.
L-Glutamate <=> L-Glutamyl 5-phosphate. ATP + L-Glutamate <=> ADP + L-Glutamyl 5-phosphate (R00239, EC 2.7.2.11). Catalysed by glutamate 5-kinase: Thet_1384.
L-Glutamate <=> N-Acetyl-L-glutamate. Acetyl-CoA + L-Glutamate <=> CoA + N-Acetyl-L-glutamate (R00259, EC 2.3.1.1). Catalysed by glutamate N-acetyltransferase / amino-acid N-acetyltransferase: Thet_2267.
N-Acetyl-L-glutamate <=> N-Acetyl-L-glutamate 5-phosphate. ATP + N-Acetyl-L-glutamate <=> ADP + N-Acetyl-L-glutamate 5-phosphate (R02649, EC 2.7.2.8). Catalysed by acetylglutamate kinase: Thet_2266.
3-Phospho-D-glycerate <=> 3-Phospho-D-glyceroyl phosphate. ATP + 3-Phospho-D-glycerate <=> ADP + 3-Phospho-D-glyceroyl phosphate (R01512, EC 2.7.2.3). Catalysed by phosphoglycerate kinase: Thet_1599.
3-Phospho-D-glycerate <=> 3-Phosphonooxypyruvate. 3-Phospho-D-glycerate + NAD+ <=> 3-Phosphonooxypyruvate + NADH + H+ (R01513, EC 1.1.1.95). Catalysed by D-3-phosphoglycerate dehydrogenase / 2-oxoglutarate reductase: Thet_1018, Thet_2355.
L-Serine <=> Pyruvate. L-Serine <=> Pyruvate + Ammonia (R00220, EC 4.3.1.17). Catalysed by L-serine dehydratase: Thet_1481, Thet_1482.
L-Serine <=> O-Phospho-L-serine. O-Phospho-L-serine + H2O <=> L-Serine + Orthophosphate (R00582, EC 3.1.3.3). Catalysed by phosphoserine phosphatase: Thet_1300.
L-Homocysteine <=> L-Methionine. 5-Methyltetrahydrofolate + L-Homocysteine <=> Tetrahydrofolate + L-Methionine (R00946, EC 2.1.1.13). Catalysed by 5-methyltetrahydrofolate--homocysteine methyltransferase: Thet_1698.
2-(2'-Methylthio)ethylmalic acid <=> 3-(2'-Methylthio)ethylmalic acid (R08620, EC 4.2.1.170). Catalysed by 3-isopropylmalate/(R)-2-methylmalate dehydratase large subunit: Thet_0016.
2-Oxo-5-methylthiopentanoic acid <=> Homomethionine. 2-Oxo-5-methylthiopentanoic acid + L-Amino acid <=> Homomethionine + 2-Oxo acid (R08622, EC 2.6.1.-). Catalysed by branched-chain amino acid aminotransferase: Thet_0836, Thet_2310.
D-Glycerate <=> 2-Phospho-D-glycerate. D-Glycerate + ATP <=> 2-Phospho-D-glycerate + ADP (R08572, EC 2.7.1.165). Catalysed by glycerate 2-kinase: Thet_1040.
2-Phospho-D-glycerate <=> Phosphoenolpyruvate. 2-Phospho-D-glycerate <=> Phosphoenolpyruvate + H2O (R00658, EC 4.2.1.11). Catalysed by enolase 1/2/3: Thet_1596.
2-Phospho-D-glycerate <=> 3-Phospho-D-glycerate (R01518, EC 5.4.2.11, 5.4.2.12). Catalysed by 2,3-bisphosphoglycerate-dependent phosphoglycerate mutase: Thet_2258; 2,3-bisphosphoglycerate-independent phosphoglycerate mutase: Thet_1597.
Ammonia <=> Carbamoyl phosphate. ATP + Ammonia + HCO3- <=> ADP + Carbamoyl phosphate + H2O (R00150, EC 2.7.2.2). Catalysed by carbamate kinase: Thet_0535.
Ammonia <=> L-Glutamine. L-Glutamine + H2O <=> L-Glutamate + Ammonia (R00256, EC 3.5.1.2, 6.3.5.5). Catalysed by carbamoyl-phosphate synthase large subunit: Thet_2263; carbamoyl-phosphate synthase small subunit: Thet_2264; phosphoribosylformylglycinamidine synthase subunit PurQ / glutaminase: Thet_0573.
L-Proline <=> (S)-1-Pyrroline-5-carboxylate. L-Proline + NAD+ <=> (S)-1-Pyrroline-5-carboxylate + NADH + H+ (R01248, EC 1.5.1.2). Catalysed by pyrroline-5-carboxylate reductase: Thet_1285.
L-Proline <=> (S)-1-Pyrroline-5-carboxylate. L-Proline + NADP+ <=> (S)-1-Pyrroline-5-carboxylate + NADPH + H+ (R01251, EC 1.5.1.2). Catalysed by pyrroline-5-carboxylate reductase: Thet_1285.
ATP + Glycerol <=> ADP + sn-Glycerol 3-phosphate (R00847, EC 2.7.1.30). Catalysed by glycerol kinase: Thet_1896.
Phosphatidate <=> CDP-diacylglycerol. CTP + Phosphatidate <=> Diphosphate + CDP-diacylglycerol (R01799, EC 2.7.7.41). Catalysed by phosphatidate cytidylyltransferase: Thet_1245.
Phosphatidate <=> 1-Acyl-sn-glycerol 3-phosphate. Phosphatidate + CoA <=> 1-Acyl-sn-glycerol 3-phosphate + Acyl-CoA (R02241, EC 2.3.1.51). Catalysed by 1-acyl-sn-glycerol-3-phosphate acyltransferase: Thet_0960, Thet_1295, Thet_1969.
1,2-Diacyl-sn-glycerol <=> Phosphatidate. ATP + 1,2-Diacyl-sn-glycerol <=> ADP + Phosphatidate (R02240, EC 2.7.1.107). Catalysed by diacylglycerol kinase (ATP): Thet_1563.
ADP <=> ATP. ATP + NDP <=> ADP + Nucleoside triphosphate (R00331, EC 2.7.4.6). Catalysed by nucleoside-diphosphate kinase: Thet_0706.
L-Glutamate 5-semialdehyde <=> L-Glutamyl 5-phosphate. L-Glutamate 5-semialdehyde + Orthophosphate + NADP+ <=> L-Glutamyl 5-phosphate + NADPH + H+ (R03313, EC 1.2.1.41). Catalysed by glutamate-5-semialdehyde dehydrogenase: Thet_1383.
N-Acetyl-L-glutamate 5-semialdehyde <=> N-Acetyl-L-glutamate 5-phosphate. N-Acetyl-L-glutamate 5-semialdehyde + Orthophosphate + NADP+ <=> N-Acetyl-L-glutamate 5-phosphate + NADPH + H+ (R03443, EC 1.2.1.38). Catalysed by N-acetyl-gamma-glutamyl-phosphate reductase: Thet_2268.
S-Adenosylmethioninamine + Putrescine <=> Spermidine. S-Adenosylmethioninamine + Putrescine <=> 5'-Methylthioadenosine + Spermidine (R01920, EC 2.5.1.16). Catalysed by spermidine synthase: Thet_1322.
sn-Glycerol 3-phosphate <=> Glycerone phosphate. sn-Glycerol 3-phosphate + NAD+ <=> Glycerone phosphate + NADH + H+ (R00842, EC 1.1.1.94). Catalysed by glycerol-3-phosphate dehydrogenase (NAD(P)+): Thet_0956.
sn-Glycerol 3-phosphate <=> Glycerone phosphate. sn-Glycerol 3-phosphate + NADP+ <=> Glycerone phosphate + NADPH + H+ (R00844, EC 1.1.1.94). Catalysed by glycerol-3-phosphate dehydrogenase (NAD(P)+): Thet_0956.
sn-Glycerol 3-phosphate <=> Glycerone phosphate. sn-Glycerol 3-phosphate + FAD <=> Glycerone phosphate + FADH2 (R00848, EC 1.1.5.3). Catalysed by glycerol-3-phosphate dehydrogenase: Thet_1895.
sn-Glycerol 3-phosphate <=> 1-Acyl-sn-glycerol 3-phosphate. Acyl phosphate + sn-Glycerol 3-phosphate <=> 1-Acyl-sn-glycerol 3-phosphate + Orthophosphate (R12241, EC 2.3.1.275). Catalysed by acyl phosphate:glycerol-3-phosphate acyltransferase: Thet_0955.
D-Ribulose 5-phosphate <=> D-Xylulose 5-phosphate (R01529, EC 5.1.3.1). Catalysed by ribulose-phosphate 3-epimerase: Thet_1153.
D-Fructose 6-phosphate <=> D-Fructose 1,6-bisphosphate. ATP + D-Fructose 6-phosphate <=> ADP + D-Fructose 1,6-bisphosphate (R00756, EC 2.7.1.11). Catalysed by 6-phosphofructokinase 1: Thet_1716; ATP-dependent phosphofructokinase / diphosphate-dependent phosphofructokinase: Thet_1945.
D-Fructose 1,6-bisphosphate <=> Glycerone phosphate + D-Glyceraldehyde 3-phosphate (R01068, EC 4.1.2.13). Catalysed by fructose-bisphosphate aldolase, class II: Thet_0123, Thet_1016.
D-Glyceraldehyde 3-phosphate <=> Glycerone phosphate (R01015, EC 5.3.1.1). Catalysed by triosephosphate isomerase (TIM): Thet_1598.
D-Glyceraldehyde 3-phosphate <=> 3-Phospho-D-glyceroyl phosphate. D-Glyceraldehyde 3-phosphate + Orthophosphate + NAD+ <=> 3-Phospho-D-glyceroyl phosphate + NADH + H+ (R01061, EC 1.2.1.12). Catalysed by glyceraldehyde 3-phosphate dehydrogenase (phosphorylating): Thet_1600.
D-Glyceraldehyde 3-phosphate + D-Fructose 6-phosphate <=> D-Erythrose 4-phosphate + D-Xylulose 5-phosphate. D-Fructose 6-phosphate + D-Glyceraldehyde 3-phosphate <=> D-Erythrose 4-phosphate + D-Xylulose 5-phosphate (R01067, EC 2.2.1.1). Catalysed by transketolase: Thet_1011, Thet_1012, Thet_1947, Thet_1948.
D-Glyceraldehyde 3-phosphate + Sedoheptulose 7-phosphate <=> D-Xylulose 5-phosphate + D-Ribose 5-phosphate. Sedoheptulose 7-phosphate + D-Glyceraldehyde 3-phosphate <=> D-Ribose 5-phosphate + D-Xylulose 5-phosphate (R01641, EC 2.2.1.1). Catalysed by transketolase: Thet_1011, Thet_1012, Thet_1947, Thet_1948.
D-Ribose 5-phosphate <=> 5-Phospho-alpha-D-ribose 1-diphosphate. ATP + D-Ribose 5-phosphate <=> AMP + 5-Phospho-alpha-D-ribose 1-diphosphate (R01049, EC 2.7.6.1). Catalysed by ribose-phosphate pyrophosphokinase: Thet_2339.
D-Ribose 5-phosphate <=> D-Ribulose 5-phosphate (R01056, EC 5.3.1.6). Catalysed by ribose 5-phosphate isomerase B: Thet_0133, Thet_1013.
D-Glyceraldehyde 3-phosphate + Sedoheptulose 7-phosphate <=> D-Erythrose 4-phosphate + D-Fructose 6-phosphate. Sedoheptulose 7-phosphate + D-Glyceraldehyde 3-phosphate <=> D-Erythrose 4-phosphate + D-Fructose 6-phosphate (R08575, EC 2.2.1.2). Catalysed by transaldolase: Thet_1010, Thet_1803.
D-Fructose 6-phosphate <=> D-Fructose 1,6-bisphosphate. Diphosphate + D-Fructose 6-phosphate <=> Orthophosphate + D-Fructose 1,6-bisphosphate (R00764, EC 2.7.1.90). Catalysed by ATP-dependent phosphofructokinase / diphosphate-dependent phosphofructokinase: Thet_1945.
2-Oxoadipate <=> Glutaryl-CoA. 2-Oxoadipate + CoA + NAD+ <=> Glutaryl-CoA + CO2 + NADH + H+ (R01933, EC 1.2.1.-). Catalysed by dihydrolipoyl dehydrogenase: Thet_0275, Thet_0899.
Indole <=> L-Tryptophan. L-Serine + Indole <=> L-Tryptophan + H2O (R00674, EC 4.2.1.20). Catalysed by tryptophan synthase alpha chain: Thet_1073; tryptophan synthase beta chain: Thet_1072.
S-Adenosyl-L-methionine <=> S-Adenosylmethioninamine. S-Adenosyl-L-methionine + H+ <=> S-Adenosylmethioninamine + CO2 (R00178, EC 4.1.1.50). Catalysed by S-adenosylmethionine decarboxylase: Thet_1292.
L-Arginine <=> L-Citrulline. L-Arginine + H2O <=> L-Citrulline + Ammonia (R00552, EC 3.5.3.6). Catalysed by arginine deiminase: Thet_0093, Thet_0533.
L-Arginine <=> Agmatine. L-Arginine <=> Agmatine + CO2 (R00566, EC 4.1.1.19). Catalysed by arginine decarboxylase: Thet_1465.
Agmatine <=> Putrescine. Agmatine + H2O <=> Putrescine + Urea (R01157, EC 3.5.3.11). Catalysed by agmatinase: Thet_1321.
Prephenate <=> 3-(4-Hydroxyphenyl)pyruvate. Prephenate + NAD+ <=> 3-(4-Hydroxyphenyl)pyruvate + CO2 + NADH + H+ (R01728, EC 1.3.1.12). Catalysed by prephenate dehydrogenase: Thet_1476.
Isocitrate <=> Oxalosuccinate. Isocitrate + NADP+ <=> Oxalosuccinate + NADPH + H+ (R01899, EC 1.1.1.42). Catalysed by isocitrate dehydrogenase: Thet_0370.
Oxalosuccinate <=> 2-Oxoglutarate. Oxalosuccinate <=> 2-Oxoglutarate + CO2 (R00268, EC 1.1.1.42). Catalysed by isocitrate dehydrogenase: Thet_0370.
(S)-Malate <=> Fumarate. (S)-Malate <=> Fumarate + H2O (R01082, EC 4.2.1.2). Catalysed by fumarate hydratase subunit alpha: Thet_0072; fumarate hydratase subunit beta: Thet_0073.
D-Glucose 1-phosphate <=> alpha-D-Glucose 6-phosphate (R00959, EC 5.4.2.2). Catalysed by phosphomannomutase / phosphoglucomutase: Thet_0696.
alpha-D-Glucose 6-phosphate <=> beta-D-Glucose 6-phosphate (R02739, EC 5.3.1.9). Catalysed by glucose-6-phosphate isomerase: Thet_1702.
beta-D-Glucose 6-phosphate <=> D-Glucono-1,5-lactone 6-phosphate. beta-D-Glucose 6-phosphate + NADP+ <=> D-Glucono-1,5-lactone 6-phosphate + NADPH + H+ (R02736, EC 1.1.1.363, 1.1.1.49). Catalysed by glucose-6-phosphate 1-dehydrogenase: Thet_1485.
6-Phospho-D-gluconate <=> D-Ribulose 5-phosphate. 6-Phospho-D-gluconate + NADP+ <=> D-Ribulose 5-phosphate + CO2 + NADPH + H+ (R01528, EC 1.1.1.44). Catalysed by 6-phosphogluconate dehydrogenase: Thet_0175, Thet_1486, Thet_1832.
6-Phospho-D-gluconate <=> D-Ribulose 5-phosphate. 6-Phospho-D-gluconate + NAD+ <=> D-Ribulose 5-phosphate + CO2 + NADH + H+ (R10221, EC 1.1.1.343). Catalysed by 6-phosphogluconate dehydrogenase: Thet_0175, Thet_1486, Thet_1832.
beta-D-Glucose 6-phosphate <=> D-Glucono-1,5-lactone 6-phosphate. beta-D-Glucose 6-phosphate + NAD+ <=> D-Glucono-1,5-lactone 6-phosphate + NADH + H+ (R10907, EC 1.1.1.363). Catalysed by glucose-6-phosphate 1-dehydrogenase: Thet_1485.
alpha-D-Glucose 6-phosphate <=> beta-D-Fructose 6-phosphate (R02740, EC 5.3.1.9). Catalysed by glucose-6-phosphate isomerase: Thet_1702.
alpha-D-Glucose 6-phosphate <=> D-Fructose 6-phosphate (R13199, EC 5.3.1.9). Catalysed by glucose-6-phosphate isomerase: Thet_1702.
D-Glucose 1-phosphate <=> D-Glucose 6-phosphate (R08639, EC 5.4.2.2). Catalysed by phosphomannomutase / phosphoglucomutase: Thet_0696.
D-Glucose 6-phosphate <=> D-Glucose. ATP + D-Glucose <=> ADP + D-Glucose 6-phosphate (R00299, EC 2.7.1.2). Catalysed by glucokinase: Thet_0084, Thet_1853, Thet_1923.
D-Gluconic acid <=> 6-Phospho-D-gluconate. ATP + D-Gluconic acid <=> ADP + 6-Phospho-D-gluconate (R01737, EC 2.7.1.12). Catalysed by gluconokinase: Thet_1829.
D-Glucose 6-phosphate <=> D-Fructose 6-phosphate (R00771, EC 5.3.1.9). Catalysed by glucose-6-phosphate isomerase: Thet_1702.
Starch <=> D-Glucose 1-phosphate. Starch + Orthophosphate <=> Amylose + D-Glucose 1-phosphate (R02111, EC 2.4.1.1). Catalysed by glycogen phosphorylase: Thet_1701.
Starch <=> Maltose + Dextrin. Starch <=> Dextrin + Maltose (R02112, EC 3.2.1.133). Catalysed by cyclomaltodextrinase / maltogenic alpha-amylase / neopullulanase: Thet_1723.
Maltodextrin <=> Maltose. Maltodextrin + H2O <=> Maltose (R11262, EC 3.2.1.133). Catalysed by cyclomaltodextrinase / maltogenic alpha-amylase / neopullulanase: Thet_1723.
alpha,alpha-Trehalose <=> D-Glucose. alpha,alpha-Trehalose + Orthophosphate <=> D-Glucose + beta-D-Glucose 1-phosphate (R02727, EC 2.4.1.64). Catalysed by alpha,alpha-trehalose phosphorylase: Thet_0742.
L-Homoserine <=> O-Succinyl-L-homoserine. Succinyl-CoA + L-Homoserine <=> CoA + O-Succinyl-L-homoserine (R01777, EC 2.3.1.46). Catalysed by homoserine O-acetyltransferase/O-succinyltransferase: Thet_1938.
L-Threonine <=> Glycine. L-Threonine <=> Glycine + Acetaldehyde (R00751, EC 4.1.2.48). Catalysed by threonine aldolase: Thet_0246.
Penicillin <=> Penicilloic acid. Penicillin + H2O <=> Penicilloic acid (R06363, EC 3.5.2.6). Catalysed by beta-lactamase class A: Thet_1963.
Aminofructose 6-phosphate <=> Iminoerythrose 4-phosphate. Aminofructose 6-phosphate + D-Ribose 5-phosphate <=> Iminoerythrose 4-phosphate + Sedoheptulose 7-phosphate (R06590, EC 2.2.1.1). Catalysed by transketolase: Thet_1011, Thet_1012, Thet_1947, Thet_1948.
AMP <=> ADP. ATP + AMP <=> 2 ADP (R00127, EC 2.7.4.3). Catalysed by adenylate kinase: Thet_2029.
IMP <=> 1-(5'-Phosphoribosyl)-5-formamido-4-imidazolecarboxamide. IMP + H2O <=> 1-(5'-Phosphoribosyl)-5-formamido-4-imidazolecarboxamide (R01127, EC 3.5.4.10). Catalysed by phosphoribosylaminoimidazolecarboxamide formyltransferase / IMP cyclohydrolase: Thet_0578.
IMP <=> Xanthosine 5'-phosphate. IMP + NAD+ + H2O <=> Xanthosine 5'-phosphate + NADH + H+ (R01130, EC 1.1.1.205). Catalysed by IMP dehydrogenase: Thet_0567.
Xanthosine 5'-phosphate <=> Xanthine. Xanthosine 5'-phosphate + Diphosphate <=> Xanthine + 5-Phospho-alpha-D-ribose 1-diphosphate (R02142, EC 2.4.2.8). Catalysed by hypoxanthine phosphoribosyltransferase: Thet_2125.
Xanthosine 5'-phosphate <=> Xanthosine. Xanthosine 5'-phosphate + H2O <=> Xanthosine + Orthophosphate (R02719, EC 3.1.3.5). Catalysed by 5'/3'-nucleotidase: Thet_1317; 2',3'-cyclic-nucleotide 2'-phosphodiesterase / 3'-nucleotidase / 5'-nucleotidase: Thet_0314.
Xanthosine <=> Xanthine. Xanthosine + Orthophosphate <=> Xanthine + alpha-D-Ribose 1-phosphate (R02297, EC 2.4.2.1). Catalysed by purine-nucleoside phosphorylase: Thet_1588.
L-Asparagine <=> L-Aspartate. L-Asparagine + H2O <=> L-Aspartate + Ammonia (R00485, EC 3.5.1.1). Catalysed by L-asparaginase: Thet_1569.
L-Asparagine <=> L-Aspartate. ATP + L-Aspartate + L-Glutamine + H2O <=> AMP + Diphosphate + L-Asparagine + L-Glutamate (R00578, EC 6.3.5.4). Catalysed by asparagine synthase (glutamine-hydrolysing): Thet_0509, Thet_0829.
(S)-Lactate <=> Pyruvate. (S)-Lactate + NAD+ <=> Pyruvate + NADH + H+ (R00703, EC 1.1.1.27). Catalysed by L-lactate dehydrogenase: Thet_0256.
Ethanol <=> Acetaldehyde. Ethanol + NAD+ <=> Acetaldehyde + NADH + H+ (R00754, EC 1.1.1.1). Catalysed by acetaldehyde dehydrogenase / alcohol dehydrogenase: Thet_2299; alcohol dehydrogenase: Thet_1001.
5-Phosphoribosylamine <=> 5-Phospho-alpha-D-ribose 1-diphosphate. 5-Phosphoribosylamine + Diphosphate + L-Glutamate <=> L-Glutamine + 5-Phospho-alpha-D-ribose 1-diphosphate + H2O (R01072, EC 2.4.2.14). Catalysed by amidophosphoribosyltransferase: Thet_0575.
L-Leucine <=> 4-Methyl-2-oxopentanoate. L-Leucine + H2O + NAD+ <=> 4-Methyl-2-oxopentanoate + Ammonia + NADH + H+ (R01088, EC 1.4.1.9). Catalysed by leucine dehydrogenase: Thet_1979.
L-Leucine <=> 4-Methyl-2-oxopentanoate. L-Leucine + 2-Oxoglutarate <=> 4-Methyl-2-oxopentanoate + L-Glutamate (R01090, EC 2.6.1.42). Catalysed by branched-chain amino acid aminotransferase: Thet_0836, Thet_2310.
beta-D-Glucose <=> beta-D-Glucose 6-phosphate. ATP + beta-D-Glucose <=> ADP + beta-D-Glucose 6-phosphate (R01600, EC 2.7.1.2). Catalysed by glucokinase: Thet_0084, Thet_1853, Thet_1923.
Apo-[acyl-carrier protein] <=> Acyl-carrier protein. CoA + Apo-[acyl-carrier protein] <=> Adenosine 3',5'-bisphosphate + Acyl-carrier protein (R01625, EC 2.7.8.7). Catalysed by holo-[acyl-carrier protein] synthase: Thet_1956.
alpha-D-Glucose <=> alpha-D-Glucose 6-phosphate. ATP + alpha-D-Glucose <=> ADP + alpha-D-Glucose 6-phosphate (R01786, EC 2.7.1.2). Catalysed by glucokinase: Thet_0084, Thet_1853, Thet_1923.
N-Acetylornithine <=> N-Acetyl-L-glutamate 5-semialdehyde. N-Acetylornithine + 2-Oxoglutarate <=> N-Acetyl-L-glutamate 5-semialdehyde + L-Glutamate (R02283, EC 2.6.1.11). Catalysed by acetylornithine/N-succinyldiaminopimelate aminotransferase: Thet_2265.
5-Phosphoribosylamine <=> 5'-Phosphoribosylglycinamide. ATP + 5-Phosphoribosylamine + Glycine <=> ADP + Orthophosphate + 5'-Phosphoribosylglycinamide (R04144, EC 6.3.4.13). Catalysed by phosphoribosylamine---glycine ligase: Thet_0579.
5'-Phosphoribosylglycinamide <=> 5'-Phosphoribosyl-N-formylglycinamide. 10-Formyltetrahydrofolate + 5'-Phosphoribosylglycinamide <=> Tetrahydrofolate + 5'-Phosphoribosyl-N-formylglycinamide (R04325, EC 2.1.2.2). Catalysed by phosphoribosylglycinamide formyltransferase 1: Thet_0577.
5'-Phosphoribosyl-N-formylglycinamide <=> 2-(Formamido)-N1-(5'-phosphoribosyl)acetamidine. ATP + 5'-Phosphoribosyl-N-formylglycinamide + L-Glutamine + H2O <=> ADP + Orthophosphate + 2-(Formamido)-N1-(5'-phosphoribosyl)acetamidine + L-Glutamate (R04463, EC 6.3.5.3). Catalysed by phosphoribosylformylglycinamidine synthase subunit PurS: Thet_0572; phosphoribosylformylglycinamidine synthase subunit PurQ / glutaminase: Thet_0573; phosphoribosylformylglycinamidine synthase subunit PurL: Thet_0574.
2-(Formamido)-N1-(5'-phosphoribosyl)acetamidine <=> Aminoimidazole ribotide. ATP + 2-(Formamido)-N1-(5'-phosphoribosyl)acetamidine <=> ADP + Orthophosphate + Aminoimidazole ribotide (R04208, EC 6.3.3.1). Catalysed by phosphoribosylformylglycinamidine cyclo-ligase: Thet_0576.
Aminoimidazole ribotide <=> 5-Carboxyamino-1-(5-phospho-D-ribosyl)imidazole. ATP + Aminoimidazole ribotide + HCO3- <=> ADP + Orthophosphate + 5-Carboxyamino-1-(5-phospho-D-ribosyl)imidazole (R07404, EC 6.3.4.18). Catalysed by 5-(carboxyamino)imidazole ribonucleotide synthase: Thet_0479.
5-Carboxyamino-1-(5-phospho-D-ribosyl)imidazole <=> 1-(5-Phospho-D-ribosyl)-5-amino-4-imidazolecarboxylate (R07405, EC 5.4.99.18). Catalysed by 5-(carboxyamino)imidazole ribonucleotide mutase: Thet_0480, Thet_0570.
1-(5-Phospho-D-ribosyl)-5-amino-4-imidazolecarboxylate <=> 1-(5'-Phosphoribosyl)-5-amino-4-(N-succinocarboxamide)-imidazole. ATP + 1-(5-Phospho-D-ribosyl)-5-amino-4-imidazolecarboxylate + L-Aspartate <=> ADP + Orthophosphate + 1-(5'-Phosphoribosyl)-5-amino-4-(N-succinocarboxamide)-imidazole (R04591, EC 6.3.2.6). Catalysed by phosphoribosylaminoimidazole-succinocarboxamide synthase: Thet_0571.
1-(5'-Phosphoribosyl)-5-amino-4-(N-succinocarboxamide)-imidazole <=> 1-(5'-Phosphoribosyl)-5-amino-4-imidazolecarboxamide. 1-(5'-Phosphoribosyl)-5-amino-4-(N-succinocarboxamide)-imidazole <=> Fumarate + 1-(5'-Phosphoribosyl)-5-amino-4-imidazolecarboxamide (R04559, EC 4.3.2.2). Catalysed by adenylosuccinate lyase: Thet_1280.
1-(5'-Phosphoribosyl)-5-amino-4-imidazolecarboxamide <=> 1-(5'-Phosphoribosyl)-5-formamido-4-imidazolecarboxamide. 10-Formyltetrahydrofolate + 1-(5'-Phosphoribosyl)-5-amino-4-imidazolecarboxamide <=> Tetrahydrofolate + 1-(5'-Phosphoribosyl)-5-formamido-4-imidazolecarboxamide (R04560, EC 2.1.2.3). Catalysed by phosphoribosylaminoimidazolecarboxamide formyltransferase / IMP cyclohydrolase: Thet_0578.
UDP-glucose <=> D-Glucose 1-phosphate. UTP + D-Glucose 1-phosphate <=> Diphosphate + UDP-glucose (R00289, EC 2.7.7.9). Catalysed by UTP--glucose-1-phosphate uridylyltransferase: Thet_0697.
D-Fructose <=> D-Fructose 6-phosphate. ATP + D-Fructose <=> ADP + D-Fructose 6-phosphate (R00760, EC 2.7.1.4). Catalysed by fructokinase: Thet_1794.
Sucrose <=> D-Fructose. Sucrose + H2O <=> D-Fructose + D-Glucose (R00801, EC 3.2.1.20, 3.2.1.26). Catalysed by alpha-glucosidase: Thet_0006; beta-fructofuranosidase: Thet_1795.
Enzyme N6-(dihydrolipoyl)lysine + NAD+ <=> Enzyme N6-(lipoyl)lysine + NADH + H+ (R07618, EC 1.8.1.4). Catalysed by dihydrolipoyl dehydrogenase: Thet_0275, Thet_0899.
Sinigrin-6-phosphate + H2O <=> Allyl isothiocyanate + Sulfate + D-Glucose 6-phosphate (R13792, EC 3.2.1.86). Catalysed by 6-phospho-beta-glucosidase: Thet_0309.

[Other genes on the map]
Thet_1555: pyruvate, phosphate dikinase [K01006; EC 2.7.9.1]
Thet_1173: fatty acid/phospholipid synthesis protein PlsX [K03621; EC 2.3.1.274]

[Modules complete in this genome]
Valine/isoleucine biosynthesis, pyruvate => valine / 2-oxobutanoate => isoleucine (M00019)
Cysteine biosynthesis, serine => cysteine (M00021)
Shikimate pathway, phosphoenolpyruvate + erythrose-4P => chorismate (M00022)
Tryptophan biosynthesis, chorismate => tryptophan (M00023)
Histidine biosynthesis, PRPP => histidine (M00026)
Threonine biosynthesis, aspartate => homoserine => threonine (M00018)
Leucine biosynthesis, 2-oxoisovalerate => 2-oxoisocaproate (M00432)

[Related pathways]
Glycolysis / Gluconeogenesis; Citrate cycle (TCA cycle); Pentose phosphate pathway; Ascorbate and aldarate metabolism; Arginine biosynthesis; Purine metabolism; Alanine, aspartate and glutamate metabolism; Glycine, serine and threonine metabolism; Monobactam biosynthesis; Cysteine and methionine metabolism; Valine, leucine and isoleucine degradation; Valine, leucine and isoleucine biosynthesis; Lysine biosynthesis; Carbapenem biosynthesis; Histidine metabolism; Tryptophan metabolism; Phenylalanine, tyrosine and tryptophan biosynthesis; Novobiocin biosynthesis; Cyanoamino acid metabolism; Starch and sucrose metabolism; Streptomycin biosynthesis; Glycerophospholipid metabolism; Glyoxylate and dicarboxylate metabolism; Butanoate metabolism; Riboflavin metabolism; Pantothenate and CoA biosynthesis; Porphyrin metabolism; Terpenoid backbone biosynthesis; Biosynthesis of various plant secondary metabolites
